Peptide metabolism in Staphylococcus epidermidis M23864W2grey
Subsystem of AGORA2 Staphylococcus epidermidis M23864W2grey, a genome-scale metabolic model of Staphylococcus epidermidis M23864W2grey, version 2.01. It holds 18 reactions and 4 genes.

1. Hydrolysis of L-alanyl-L-aspartate (ALAASP1c), EC 3.4.11.23
   L-alanyl-L-aspartate + H2O <-> L-alanine + L-aspartate  (cytosol)
   Genes: (HMPREF0794_RS00855 or map) or HMPREF0794_RS02395 or HMPREF0794_RS09900

2. Hydrolysis of L-alanyl-L-glutamine (ALAGLN1c), EC 3.4.11.23
   L-alanyl-L-glutamine + H2O <-> L-alanine + L-glutamine  (cytosol)
   Genes: (map or HMPREF0794_RS00855) or HMPREF0794_RS02395 or HMPREF0794_RS09900

3. Hydrolysis of L-alanyl-L-glutamate (ALAGLU1c), EC 3.4.11.23
   L-alanyl-L-glutamate + H2O <-> L-alanine + L-glutamate  (cytosol)
   Genes: (HMPREF0794_RS00855 or map) or HMPREF0794_RS02395 or HMPREF0794_RS09900

4. Hydrolysis of L-alanylglycine (ALAGLY1c), EC 3.4.11.23
   L-alanylglycine + H2O <-> L-alanine + Glycine  (cytosol)
   Genes: (HMPREF0794_RS00855 or map) or HMPREF0794_RS02395 or HMPREF0794_RS09900

5. Hydrolysis of L-alanyl-L-histidine (ALAHIS1c), EC 3.4.11.23
   L-alanyl-L-histidine + H2O <-> L-alanine + L-histidine  (cytosol)
   Genes: (HMPREF0794_RS00855 or map) or HMPREF0794_RS02395 or HMPREF0794_RS09900

6. Hydrolysis of L-alanyl-L-leucine (ALALEU1c), EC 3.4.11.23
   L-alanyl-L-leucine + H2O <-> L-alanine + L-leucine  (cytosol)
   Genes: (HMPREF0794_RS00855 or map) or HMPREF0794_RS02395 or HMPREF0794_RS09900

7. Hydrolysis of L-alanyl-L-threonine (ALATHR1c), EC 3.4.11.23
   L-alanyl-L-threonine + H2O <-> L-alanine + L-threonine  (cytosol)
   Genes: (HMPREF0794_RS00855 or map) or HMPREF0794_RS02395 or HMPREF0794_RS09900

8. Hydrolysis of L-methionyl-L-alanine (METALA1c), EC 3.4.11.23
   H2O + L-methionyl-L-alanine <-> L-alanine + L-methionine  (cytosol)
   Genes: (map or HMPREF0794_RS00855) or HMPREF0794_RS02395 or HMPREF0794_RS09900

9. Hydrolysis of Glycyl-L-methionine (GLYMET1c), EC 3.4.11.23
   Glycyl-L-methionine + H2O <-> Glycine + L-methionine  (cytosol)
   Genes: (HMPREF0794_RS00855 or map) or HMPREF0794_RS02395 or HMPREF0794_RS09900

10. Hydrolysis of Glycyl-L-asparagine (GLYASN1c), EC 3.4.11.23
   Glycyl-L-asparagine + H2O <-> L-asparagine + Glycine  (cytosol)
   Genes: (map or HMPREF0794_RS00855) or HMPREF0794_RS02395 or HMPREF0794_RS09900

11. Hydrolysis of Glycyl-L-aspartate (GLYASP1c), EC 3.4.11.23
   Glycyl-L-aspartate + H2O <-> L-aspartate + Glycine  (cytosol)
   Genes: (HMPREF0794_RS00855 or map) or HMPREF0794_RS02395 or HMPREF0794_RS09900

12. Hydrolysis of Glycyl-L-glutamine (GLYGLN1c), EC 3.4.11.23
   Glycyl-L-glutamine + H2O <-> L-glutamine + Glycine  (cytosol)
   Genes: (HMPREF0794_RS00855 or map) or HMPREF0794_RS02395 or HMPREF0794_RS09900

13. Hydrolysis of Glycyl-L-glutamate (GLYGLU1c), EC 3.4.11.23
   Glycyl-L-glutamate + H2O <-> L-glutamate + Glycine  (cytosol)
   Genes: (HMPREF0794_RS00855 or map) or HMPREF0794_RS02395 or HMPREF0794_RS09900

14. Hydrolysis of Glycylleucine (GLYLEUHYDROc), EC 3.4.11.2
   Glycylleucine + H2O <-> Glycine + L-leucine  (cytosol)
   Genes: (map or HMPREF0794_RS00855) or HMPREF0794_RS02395 or HMPREF0794_RS09900

15. Hydrolysis of Glycylphenylalanine (GLYPHEHYc), EC 3.4.11.2
   Glycylphenylalanine + H2O <-> Glycine + L-phenylalanine  (cytosol)
   Genes: (HMPREF0794_RS00855 or map) or HMPREF0794_RS02395 or HMPREF0794_RS09900

16. Hydrolysis of Prolylglycine (GLYPROPRO1c), EC 3.4.13.18
   Glycylproline + H2O <-> Glycine + L-proline  (cytosol)
   Genes: (HMPREF0794_RS00855 or map) or HMPREF0794_RS02395 or HMPREF0794_RS09900

17. Hydrolysis of Glycyl-L-tyrosine (GLYTYR1c), EC 3.4.11.23
   Glycyl-L-tyrosine + H2O <-> Glycine + L-tyrosine  (cytosol)
   Genes: (HMPREF0794_RS00855 or map) or HMPREF0794_RS02395 or HMPREF0794_RS09900

18. Gly-Cys aminopeptidase (AMPTASEGC)
   Gly-Cys + H2O -> L-cysteine + Glycine  (cytosol)
   Genes: (HMPREF0794_RS00855 or map) or HMPREF0794_RS02395 or HMPREF0794_RS09900